Pathway: Metabolic pathways - Baudoinia panamericana (part 5 of 9)
KEGG pathway bcom01100
Organism: Baudoinia panamericana (Eukaryotes > Fungi > Ascomycetes > Dothideomycetes)
The steps and any description are KEGG's general ones. This genome's genes are matched to them by orthology.
Only part of this genome's gene assignments is listed here.

[beta-Oxidation, peroxisome, VLCFA (module M00861, partly present)]
(1) (6Z,9Z,12Z,15Z,18Z,21Z)-Tetracosahexaenoyl-CoA => (2E,6Z,9Z,12Z,15Z,18Z,21Z)-Tetracosaheptaenoyl-CoA. (6Z,9Z,12Z,15Z,18Z,21Z)-Tetracosahexaenoyl-CoA + Oxygen <=> (2E,6Z,9Z,12Z,15Z,18Z,21Z)-Tetracosaheptaenoyl-CoA + Hydrogen peroxide (R07934, EC 1.3.3.6). Catalysed by acyl-CoA oxidase: BAUCODRAFT_433376, BAUCODRAFT_554654.
(2) (2E,6Z,9Z,12Z,15Z,18Z,21Z)-Tetracosaheptaenoyl-CoA => (3R,6Z,9Z,12Z,15Z,18Z,21Z)-3-Hydroxytetracosahexaenoyl-CoA. Reaction R07935.
(3) (3R,6Z,9Z,12Z,15Z,18Z,21Z)-3-Hydroxytetracosahexaenoyl-CoA => (6Z,9Z,12Z,15Z,18Z,21Z)-3-Oxotetracosahexaenoyl-CoA. Reaction R07936.
(4) (6Z,9Z,12Z,15Z,18Z,21Z)-3-Oxotetracosahexaenoyl-CoA => (4Z,7Z,10Z,13Z,16Z,19Z)-Docosahexaenoyl-CoA. (4Z,7Z,10Z,13Z,16Z,19Z)-Docosahexaenoyl-CoA + Acetyl-CoA <=> CoA + (6Z,9Z,12Z,15Z,18Z,21Z)-3-Oxotetracosahexaenoyl-CoA (R07937, EC 2.3.1.16, 2.3.1.176). Catalysed by acetyl-CoA acyltransferase 1: BAUCODRAFT_146808, BAUCODRAFT_156666, BAUCODRAFT_262728; sterol carrier protein 2: BAUCODRAFT_144858, BAUCODRAFT_449474.
(5) New starting compound: (6Z,9Z,12Z,15Z,18Z)-Tetracosapentaenoyl-CoA => (2E,6Z,9Z,12Z,15Z,18Z)-Tetracosahexaenoyl-CoA. (6Z,9Z,12Z,15Z,18Z)-Tetracosapentaenoyl-CoA + Oxygen <=> (2E,6Z,9Z,12Z,15Z,18Z)-Tetracosahexaenoyl-CoA + Hydrogen peroxide (R07950, EC 1.3.3.6). Catalysed by acyl-CoA oxidase: BAUCODRAFT_433376, BAUCODRAFT_554654.
(6) (2E,6Z,9Z,12Z,15Z,18Z)-Tetracosahexaenoyl-CoA => (3R,6Z,9Z,12Z,15Z,18Z)-3-Hydroxytetracosapentaenoyl-CoA. Reaction R07951.
(7) (3R,6Z,9Z,12Z,15Z,18Z)-3-Hydroxytetracosapentaenoyl-CoA => (6Z,9Z,12Z,15Z,18Z)-3-Oxotetracosapentaenoyl-CoA. Reaction R07952.
(8) (6Z,9Z,12Z,15Z,18Z)-3-Oxotetracosapentaenoyl-CoA => (4Z,7Z,10Z,13Z,16Z)-Docosapentaenoyl-CoA. (4Z,7Z,10Z,13Z,16Z)-Docosapentaenoyl-CoA + Acetyl-CoA <=> CoA + (6Z,9Z,12Z,15Z,18Z)-3-Oxotetracosapentaenoyl-CoA (R07953, EC 2.3.1.16, 2.3.1.176). Catalysed by acetyl-CoA acyltransferase 1: BAUCODRAFT_146808, BAUCODRAFT_156666, BAUCODRAFT_262728; sterol carrier protein 2: BAUCODRAFT_144858, BAUCODRAFT_449474.

[Pyrimidine deoxyribonucleotide biosynthesis, UDP => dTTP (module M00938, partly present)]
(1) UDP <=> dUDP. Reaction R02018 (BAUCODRAFT_138578, BAUCODRAFT_66775), as in step 7 of module M00053.
(2) dUDP <=> dUTP. Reaction R02331 (BAUCODRAFT_36511), as in step 8 of module M00053.
(3) dUTP <=> dUMP. Reaction R02100.
(4) dUMP <=> dTMP. Reaction R02101 or R06613.
(5) dTMP <=> dTDP. ATP + dTMP <=> ADP + dTDP (R02094, EC 2.7.4.9). Catalysed by dTMP kinase: BAUCODRAFT_210361.
(6) dTDP <=> dTTP. ATP + dTDP <=> ADP + dTTP (R02093, EC 2.7.4.6). Catalysed by nucleoside-diphosphate kinase: BAUCODRAFT_36511.

[Inositol phosphate metabolism, PI=> PIP2 => Ins(1,4,5)P3 => Ins(1,3,4,5)P4 (module M00130, partly present)]
(1) 1-Phosphatidyl-D-myo-inositol <=> 1-Phosphatidyl-1D-myo-inositol 4-phosphate. ATP + 1-Phosphatidyl-D-myo-inositol <=> ADP + 1-Phosphatidyl-1D-myo-inositol 4-phosphate (R03361, EC 2.7.1.67). Catalysed by phosphatidylinositol 4-kinase A: BAUCODRAFT_80102; phosphatidylinositol 4-kinase type 2: BAUCODRAFT_472794; phosphatidylinositol 4-kinase B: BAUCODRAFT_31412.
(2) 1-Phosphatidyl-1D-myo-inositol 4-phosphate <=> 1-Phosphatidyl-D-myo-inositol 4,5-bisphosphate. ATP + 1-Phosphatidyl-1D-myo-inositol 4-phosphate <=> ADP + 1-Phosphatidyl-D-myo-inositol 4,5-bisphosphate (R03469, EC 2.7.1.68). Catalysed by 1-phosphatidylinositol-4-phosphate 5-kinase: BAUCODRAFT_62612.
(3) 1-Phosphatidyl-D-myo-inositol 4,5-bisphosphate <=> D-myo-Inositol 1,4,5-trisphosphate. 1-Phosphatidyl-D-myo-inositol 4,5-bisphosphate + H2O <=> D-myo-Inositol 1,4,5-trisphosphate + 1,2-Diacyl-sn-glycerol (R03435, EC 3.1.4.11). Catalysed by phosphatidylinositol phospholipase C, delta: BAUCODRAFT_120631.
(4) D-myo-Inositol 1,4,5-trisphosphate <=> 1D-myo-Inositol 1,3,4,5-tetrakisphosphate. Reaction R03433.

[Betaine degradation, bacteria, betaine => pyruvate (module M00975, partly present)]
(1) Betaine <=> N,N-Dimethylglycine. Reaction R13016.
(2) N,N-Dimethylglycine <=> Sarcosine. Reaction R01564 or R01565 or R13028.
(3) Sarcosine <=> Glycine. Sarcosine + H2O + Oxygen <=> Glycine + Formaldehyde + Hydrogen peroxide (R00610, EC 1.5.3.1). Catalysed by sarcosine oxidase / L-pipecolate oxidase: BAUCODRAFT_133354, BAUCODRAFT_149847, BAUCODRAFT_151280.
(4) Glycine <=> L-Serine. Reaction R00945 (BAUCODRAFT_145600, BAUCODRAFT_148650), as in step 1 of module M00141.
(5) L-Serine <=> Pyruvate. L-Serine <=> Pyruvate + Ammonia (R00220, EC 4.3.1.17, 4.3.1.19). Catalysed by threonine dehydratase: BAUCODRAFT_126331, BAUCODRAFT_140794; L-serine/L-threonine ammonia-lyase: BAUCODRAFT_152648.

[Proline metabolism (module M00972, partly present)]
(1) L-Ornithine <=> L-Glutamate 5-semialdehyde. L-Ornithine + 2-Oxoglutarate <=> L-Glutamate 5-semialdehyde + L-Glutamate (R00667, EC 2.6.1.13). Catalysed by ornithine--oxo-acid transaminase: BAUCODRAFT_39269.
(2) L-Glutamate 5-semialdehyde <=> (S)-1-Pyrroline-5-carboxylate. L-Glutamate 5-semialdehyde <=> (S)-1-Pyrroline-5-carboxylate + H2O (R03314). Non-enzymatic.
(3) (S)-1-Pyrroline-5-carboxylate <=> L-Proline. L-Proline + NAD+ <=> (S)-1-Pyrroline-5-carboxylate + NADH + H+ (R01248, EC 1.5.1.2). Catalysed by pyrroline-5-carboxylate reductase: BAUCODRAFT_64926. Alternatively: Reaction R01251 (BAUCODRAFT_64926), as in step 4 of module M00015.
(4) L-Proline <=> (S)-1-Pyrroline-5-carboxylate. Reaction R01253.

[Catecholamine biosynthesis, tyrosine => dopamine => noradrenaline => adrenaline (module M00042, partly present)]
(1) L-Tyrosine <=> 3,4-Dihydroxy-L-phenylalanine. L-Tyrosine + Oxygen <=> 3,4-Dihydroxy-L-phenylalanine + H2O (R00731, EC 1.14.18.1). Catalysed by tyrosinase: BAUCODRAFT_109268, BAUCODRAFT_139295, BAUCODRAFT_29922, BAUCODRAFT_36350, BAUCODRAFT_68232.
(2) 3,4-Dihydroxy-L-phenylalanine <=> Dopamine. 3,4-Dihydroxy-L-phenylalanine <=> Dopamine + CO2 (R02080, EC 4.1.1.28). Catalysed by aromatic-L-amino-acid/L-tryptophan decarboxylase: BAUCODRAFT_32187.
(3) Dopamine <=> L-Noradrenaline. Reaction R02535.
(4) L-Noradrenaline <=> L-Adrenaline. Reaction R02533.

[Pectin degradation (module M00081, partly present)]
(1) Pectin <=> Pectate. Reaction R02362.
(2) Pectate <=> Digalacturonate. Pectate + H2O <=> Digalacturonate + Pectate (R02360, EC 3.2.1.15). Catalysed by polygalacturonase: BAUCODRAFT_71036.
(3) Digalacturonate <=> D-Galacturonate. Digalacturonate + H2O <=> 2 D-Galacturonate (R07413, EC 3.2.1.67). Catalysed by galacturan 1,4-alpha-galacturonidase: BAUCODRAFT_119172, BAUCODRAFT_127389, BAUCODRAFT_148074.

[Phosphatidylcholine (PC) biosynthesis, choline => PC (module M00090, partly present)]
(1) Choline <=> Choline phosphate. ATP + Choline <=> ADP + Choline phosphate (R01021, EC 2.7.1.32). Catalysed by choline kinase: BAUCODRAFT_38468.
(2) Choline phosphate <=> CDP-choline. CTP + Choline phosphate <=> Diphosphate + CDP-choline (R01890, EC 2.7.7.15). Catalysed by choline-phosphate cytidylyltransferase: BAUCODRAFT_40416.
(3) CDP-choline <=> Phosphatidylcholine. Reaction R01321.

[Phosphatidylethanolamine (PE) biosynthesis, PA => PS => PE (module M00093, partly present)]
(1) Phosphatidate <=> CDP-diacylglycerol. CTP + Phosphatidate <=> Diphosphate + CDP-diacylglycerol (R01799, EC 2.7.7.41). Catalysed by phosphatidate cytidylyltransferase: BAUCODRAFT_33690.
(2) CDP-diacylglycerol <=> Phosphatidylserine. Reaction R01800.
(3) Phosphatidylserine <=> Phosphatidylethanolamine. Phosphatidylserine <=> Phosphatidylethanolamine + CO2 (R02055, EC 4.1.1.65). Catalysed by phosphatidylserine decarboxylase: BAUCODRAFT_126304, BAUCODRAFT_22311, BAUCODRAFT_73227.

[GPI-anchor remodeling (module M00983, partly present)]
(1) C22970 <=> C22971. C22970 + H2O <=> C22971 + Hexadecanoic acid (R13398, EC 3.-.-.-). Catalysed by GPI inositol-deacylase: BAUCODRAFT_33785.
(2) C22971 <=> C22963. C22971 + H2O <=> C22963 + Ethanolamine phosphate (R13399, EC 3.1.-.-). Catalysed by ethanolamine phosphate phosphodiesterase: BAUCODRAFT_101521, BAUCODRAFT_35422.
(3) C22963 <=> C22964. Reaction R13394.
(4) C22964 <=> C22965. Reaction R13396.

[Further reactions]
(25R)-3alpha,7alpha,12alpha-Trihydroxy-5beta-cholestan-26-oyl-CoA <=> (25S)-3alpha,7alpha,12alpha-Trihydroxy-5beta-cholestan-26-oyl-CoA (R08734, EC 5.1.99.4). Catalysed by alpha-methylacyl-CoA racemase: BAUCODRAFT_36268.
3alpha,7alpha,12alpha-Trihydroxy-5beta-24-oxocholestanoyl-CoA <=> Choloyl-CoA. Propanoyl-CoA + Choloyl-CoA <=> CoA + 3alpha,7alpha,12alpha-Trihydroxy-5beta-24-oxocholestanoyl-CoA (R03719, EC 2.3.1.176). Catalysed by sterol carrier protein 2: BAUCODRAFT_144858, BAUCODRAFT_449474.
(25R)-3alpha,7alpha-Dihydroxy-5beta-cholestanoyl-CoA <=> (25S)-3alpha,7alpha-Dihydroxy-5beta-cholestanoyl-CoA (R08739, EC 5.1.99.4). Catalysed by alpha-methylacyl-CoA racemase: BAUCODRAFT_36268.
3alpha,7alpha-Dihydroxy-5beta-24-oxocholestanoyl-CoA <=> Chenodeoxycholoyl-CoA. Propanoyl-CoA + Chenodeoxycholoyl-CoA <=> CoA + 3alpha,7alpha-Dihydroxy-5beta-24-oxocholestanoyl-CoA (R04811, EC 2.3.1.176). Catalysed by sterol carrier protein 2: BAUCODRAFT_144858, BAUCODRAFT_449474.
trans-Hex-2-enoyl-CoA <=> Hexanoyl-CoA. trans-Hex-2-enoyl-CoA + NADPH + H+ <=> Hexanoyl-CoA + NADP+ (R06985, EC 1.3.1.38). Catalysed by mitochondrial enoyl-[acyl-carrier protein] reductase / trans-2-enoyl-CoA reductase: BAUCODRAFT_151162.
trans-Oct-2-enoyl-CoA <=> Octanoyl-CoA. Octanoyl-CoA + NADP+ <=> trans-Oct-2-enoyl-CoA + NADPH + H+ (R03776, EC 1.3.1.38). Catalysed by mitochondrial enoyl-[acyl-carrier protein] reductase / trans-2-enoyl-CoA reductase: BAUCODRAFT_151162.
trans-Dec-2-enoyl-CoA <=> Decanoyl-CoA. Decanoyl-CoA + NADP+ <=> trans-Dec-2-enoyl-CoA + NADPH + H+ (R04753, EC 1.3.1.38). Catalysed by mitochondrial enoyl-[acyl-carrier protein] reductase / trans-2-enoyl-CoA reductase: BAUCODRAFT_151162.
2-trans-Dodecenoyl-CoA <=> Lauroyl-CoA. Lauroyl-CoA + NADP+ <=> 2-trans-Dodecenoyl-CoA + NADPH + H+ (R03856, EC 1.3.1.38). Catalysed by mitochondrial enoyl-[acyl-carrier protein] reductase / trans-2-enoyl-CoA reductase: BAUCODRAFT_151162.
trans-Tetradec-2-enoyl-CoA <=> Tetradecanoyl-CoA. Tetradecanoyl-CoA + NADP+ <=> trans-Tetradec-2-enoyl-CoA + NADPH + H+ (R03989, EC 1.3.1.38). Catalysed by mitochondrial enoyl-[acyl-carrier protein] reductase / trans-2-enoyl-CoA reductase: BAUCODRAFT_151162.
trans-Hexadec-2-enoyl-CoA <=> Palmitoyl-CoA. Palmitoyl-CoA + NADP+ <=> trans-Hexadec-2-enoyl-CoA + NADPH + H+ (R01278, EC 1.3.1.38). Catalysed by mitochondrial enoyl-[acyl-carrier protein] reductase / trans-2-enoyl-CoA reductase: BAUCODRAFT_151162.
Cycloartenol <=> 24-Methylidenecycloartanol. Cycloartenol + S-Adenosyl-L-methionine <=> 24-Methylidenecycloartanol + S-Adenosyl-L-homocysteine (R07481, EC 2.1.1.41). Catalysed by sterol 24-C-methyltransferase: BAUCODRAFT_129875, BAUCODRAFT_37733, BAUCODRAFT_61348.
Obtusifoliol <=> 4alpha-Methyl-5alpha-ergosta-8,14,24(28)-trien-3beta-ol. Obtusifoliol + 3 [Reduced NADPH---hemoprotein reductase] + 3 Oxygen <=> 4alpha-Methyl-5alpha-ergosta-8,14,24(28)-trien-3beta-ol + Formate + 3 [Oxidized NADPH---hemoprotein reductase] + 4 H2O (R05731, EC 1.14.14.154). Catalysed by sterol 14alpha-demethylase: BAUCODRAFT_152483.
4alpha-Methyl-5alpha-ergosta-8,14,24(28)-trien-3beta-ol <=> 4alpha-Methylfecosterol. 4alpha-Methyl-5alpha-ergosta-8,14,24(28)-trien-3beta-ol + NADPH + H+ <=> 4alpha-Methylfecosterol + NADP+ (R07483, EC 1.3.1.70). Catalysed by Delta14-sterol reductase: BAUCODRAFT_62052.
Delta7-Avenasterol <=> 5-Dehydroavenasterol. Delta7-Avenasterol + 2 Ferrocytochrome b5 + Oxygen + 2 H+ <=> 5-Dehydroavenasterol + 2 Ferricytochrome b5 + 2 H2O (R07486, EC 1.14.19.20). Catalysed by Delta7-sterol 5-desaturase: BAUCODRAFT_68200.
Isofucosterol <=> beta-Sitosterol. Isofucosterol + NADPH + H+ <=> beta-Sitosterol + NADP+ (R07488, EC 1.3.1.-). Catalysed by Delta24-sterol reductase: BAUCODRAFT_460309.
24-Methylenecholesterol <=> Campesterol. 24-Methylenecholesterol + NADPH + H+ <=> Campesterol + NADP+ (R07493, EC 1.3.1.-). Catalysed by Delta24-sterol reductase: BAUCODRAFT_460309.
3-Oxopropanoate <=> 3-Hydroxypropanoate. 3-Hydroxypropanoate + NADP+ <=> 3-Oxopropanoate + NADPH + H+ (R09289, EC 1.1.1.-). Catalysed by 3-hydroxy acid dehydrogenase / malonic semialdehyde reductase: BAUCODRAFT_79729.
(3S)-Citramalyl-CoA <=> Acetyl-CoA + Pyruvate (R00237, EC 4.1.3.25). Catalysed by (S)-citramalyl-CoA lyase: BAUCODRAFT_519407.
OPC8-CoA <=> trans-2-Enoyl-OPC8-CoA. OPC8-CoA + FAD <=> trans-2-Enoyl-OPC8-CoA + FADH2 (R07888, EC 1.3.3.6). Catalysed by acyl-CoA oxidase: BAUCODRAFT_433376, BAUCODRAFT_554654.
3-Oxo-OPC8-CoA <=> OPC6-CoA. OPC6-CoA + Acetyl-CoA <=> CoA + 3-Oxo-OPC8-CoA (R07891, EC 2.3.1.16). Catalysed by acetyl-CoA acyltransferase 1: BAUCODRAFT_146808, BAUCODRAFT_156666, BAUCODRAFT_262728.
OPC6-CoA <=> trans-2-Enoyl-OPC6-CoA. OPC6-CoA + FAD <=> trans-2-Enoyl-OPC6-CoA + FADH2 (R07892, EC 1.3.3.6). Catalysed by acyl-CoA oxidase: BAUCODRAFT_433376, BAUCODRAFT_554654.
3-Oxo-OPC6-CoA <=> OPC4-CoA. OPC4-CoA + Acetyl-CoA <=> CoA + 3-Oxo-OPC6-CoA (R07895, EC 2.3.1.16). Catalysed by acetyl-CoA acyltransferase 1: BAUCODRAFT_146808, BAUCODRAFT_156666, BAUCODRAFT_262728.
OPC4-CoA <=> trans-2-Enoyl-OPC4-CoA. OPC4-CoA + FAD <=> trans-2-Enoyl-OPC4-CoA + FADH2 (R07896, EC 1.3.3.6). Catalysed by acyl-CoA oxidase: BAUCODRAFT_433376, BAUCODRAFT_554654.
3-Oxo-OPC4-CoA <=> (+)-7-Isojasmonic acid CoA. (+)-7-Isojasmonic acid CoA + Acetyl-CoA <=> CoA + 3-Oxo-OPC4-CoA (R07899, EC 2.3.1.16). Catalysed by acetyl-CoA acyltransferase 1: BAUCODRAFT_146808, BAUCODRAFT_156666, BAUCODRAFT_262728.
L-Phenylalanine <=> trans-Cinnamate. L-Phenylalanine <=> trans-Cinnamate + Ammonia (R00697, EC 4.3.1.24). Catalysed by phenylalanine ammonia-lyase: BAUCODRAFT_361906.
4-Coumarate <=> p-Coumaroyl-CoA. ATP + 4-Coumarate + CoA <=> AMP + Diphosphate + p-Coumaroyl-CoA (R01616, EC 6.2.1.12). Catalysed by 4-coumarate--CoA ligase: BAUCODRAFT_148979, BAUCODRAFT_155102, BAUCODRAFT_71669, BAUCODRAFT_77563, BAUCODRAFT_84795.
Pyruvate <=> Oxaloacetate. ATP + Pyruvate + HCO3- <=> ADP + Orthophosphate + Oxaloacetate (R00344, EC 6.4.1.1). Catalysed by pyruvate carboxylase: BAUCODRAFT_28589.
Citrate <=> Acetyl-CoA. ATP + Citrate + CoA <=> ADP + Orthophosphate + Acetyl-CoA + Oxaloacetate (R00352, EC 2.3.3.8). Catalysed by ATP citrate (pro-S)-lyase: BAUCODRAFT_297058, BAUCODRAFT_38661.
Malonyl-CoA <=> Norsolorinic acid anthrone. 7 Malonyl-CoA + Hexanoyl-[acp] <=> 7 CoA + Norsolorinic acid anthrone + Acyl-carrier protein + 7 CO2 + 2 H2O (R10239, EC 2.3.1.221). Catalysed by noranthrone synthase: BAUCODRAFT_62024.
Versiconal hemiacetal acetate <=> Versiconal. Versiconal hemiacetal acetate + H2O <=> Versiconal + Acetate (R10401, EC 3.1.1.94). Catalysed by versiconal hemiacetal acetate esterase: BAUCODRAFT_148152, BAUCODRAFT_307726.
2-Oxoglutarate <=> L-Glutamate. L-Glutamate + NADP+ + H2O <=> 2-Oxoglutarate + Ammonia + NADPH + H+ (R00248, EC 1.4.1.4). Catalysed by glutamate dehydrogenase (NADP+): BAUCODRAFT_32852.
D-Erythrose 4-phosphate + Glycerone phosphate <=> Sedoheptulose 1,7-bisphosphate. Sedoheptulose 1,7-bisphosphate <=> Glycerone phosphate + D-Erythrose 4-phosphate (R01829, EC 4.1.2.13). Catalysed by fructose-bisphosphate aldolase, class II: BAUCODRAFT_135756, BAUCODRAFT_32415, BAUCODRAFT_66832.
Dolichyl phosphate D-mannose + [Protein]-L-serine <=> (Man)1 (Ser/Thr)1. Dolichyl phosphate D-mannose + [Protein]-L-serine <=> Dolichyl phosphate + G13027 (R07620, EC 2.4.1.109). Catalysed by dolichyl-phosphate-mannose-protein mannosyltransferase: BAUCODRAFT_32575, BAUCODRAFT_33932, BAUCODRAFT_36897.
5-Oxopentanoate <=> Glutarate. 5-Oxopentanoate + NAD+ + H2O <=> Glutarate + NADH + H+ (R02401, EC 1.2.1.20). Catalysed by succinate-semialdehyde dehydrogenase / glutarate-semialdehyde dehydrogenase: BAUCODRAFT_146014, BAUCODRAFT_73540.
Glutaryl-CoA <=> Crotonoyl-CoA. Glutaryl-CoA + Electron-transferring flavoprotein <=> Crotonoyl-CoA + Reduced electron-transferring flavoprotein + CO2 (R02488, EC 1.3.8.6). Catalysed by glutaryl-CoA dehydrogenase: BAUCODRAFT_506918.
Malonyl-[acp] methyl ester <=> 3-Ketoglutaryl-[acp] methyl ester. Malonyl-[acp] methyl ester + Malonyl-[acyl-carrier protein] <=> 3-Ketoglutaryl-[acp] methyl ester + CO2 + Acyl-carrier protein (R10115, EC 2.3.1.179). Catalysed by 3-oxoacyl-[acyl-carrier-protein] synthase II: BAUCODRAFT_382208.
3-Ketoglutaryl-[acp] methyl ester <=> 3-Hydroxyglutaryl-[acp] methyl ester. 3-Ketoglutaryl-[acp] methyl ester + NADPH + H+ <=> 3-Hydroxyglutaryl-[acp] methyl ester + NADP+ (R10116, EC 1.1.1.100). Catalysed by 3-oxoacyl-[acyl-carrier protein] reductase: BAUCODRAFT_146021, BAUCODRAFT_263307, BAUCODRAFT_32509, BAUCODRAFT_36174, BAUCODRAFT_77213.
Glutaryl-[acp] methyl ester <=> 3-Ketopimeloyl-[acp] methyl ester. Glutaryl-[acp] methyl ester + Malonyl-[acyl-carrier protein] <=> 3-Ketopimeloyl-[acp] methyl ester + CO2 + Acyl-carrier protein (R10119, EC 2.3.1.179). Catalysed by 3-oxoacyl-[acyl-carrier-protein] synthase II: BAUCODRAFT_382208.
3-Ketopimeloyl-[acp] methyl ester <=> 3-Hydroxypimeloyl-[acp] methyl ester. 3-Ketopimeloyl-[acp] methyl ester + NADPH + H+ <=> 3-Hydroxypimeloyl-[acp] methyl ester + NADP+ (R10120, EC 1.1.1.100). Catalysed by 3-oxoacyl-[acyl-carrier protein] reductase: BAUCODRAFT_146021, BAUCODRAFT_263307, BAUCODRAFT_32509, BAUCODRAFT_36174, BAUCODRAFT_77213.
1-Phosphatidyl-D-myo-inositol <=> (GlcNAc)1 (Ino-P)1. UDP-N-acetyl-D-glucosamine + 1-Phosphatidyl-D-myo-inositol <=> UDP + G00143 (R05916, EC 2.4.1.198). Catalysed by phosphatidylinositol N-acetylglucosaminyltransferase subunit A: BAUCODRAFT_569322; dolichol phosphate-mannose biosynthesis regulatory protein: BAUCODRAFT_48394.
(GlcNAc)1 (Ino-P)1 <=> (GlcN)1 (Ino-P)1. G00143 + H2O <=> G00144 + Acetate (R05917, EC 3.5.1.89). Catalysed by N-acetylglucosaminylphosphatidylinositol deacetylase: BAUCODRAFT_415244.
(GlcN)1 (Ino(acyl)-P)1 <=> (GlcN)1 (Ino(acyl)-P)1 (Man)1. Dolichyl phosphate D-mannose + G00145 <=> Dolichyl phosphate + G00146 (R05919, EC 2.4.1.-). Catalysed by GPI mannosyltransferase 1 subunit M: BAUCODRAFT_74139.
(GlcN)1 (Ino(acyl)-P)1 (Man)2 (EtN)1 (P)1 <=> (GlcN)1 (Ino(acyl)-P)1 (Man)3 (EtN)1 (P)1. Dolichyl phosphate D-mannose + G00148 <=> Dolichyl phosphate + G00149 (R05922, EC 2.4.1.-). Catalysed by GPI mannosyltransferase 3: BAUCODRAFT_147698.
(GlcN)1 (Ino(acyl)-P)1 (Man)3 (EtN)2 (P)2 <=> (GlcN)1 (Ino(acyl)-P)1 (Man)3 (EtN)3 (P)3. Phosphatidylethanolamine + G13044 <=> 1,2-Diacyl-sn-glycerol + G13152 (R12702, EC 2.7.-.-). Catalysed by ethanolamine phosphate transferase 2 subunit G: BAUCODRAFT_147489.
L-Aspartate 4-semialdehyde <=> (2S,4S)-4-Hydroxy-2,3,4,5-tetrahydrodipicolinate. L-Aspartate 4-semialdehyde + Pyruvate <=> (2S,4S)-4-Hydroxy-2,3,4,5-tetrahydrodipicolinate + H2O (R10147, EC 4.3.3.7). Catalysed by 4-hydroxy-tetrahydrodipicolinate synthase: BAUCODRAFT_234472.
(GlcNAc)4 (Man)3 (Asn)1 <=> (GlcNAc)5 (Man)3 (Asn)1. UDP-N-acetyl-D-glucosamine + G00015 <=> UDP + G00019 (R05986, EC 2.4.1.144). Catalysed by beta-1,4-mannosyl-glycoprotein beta-1,4-N-acetylglucosaminyltransferase: BAUCODRAFT_46341.
(GlcA)2 (GlcN)1 (GlcNAc)1 (S)3 <=> (GlcA)2 (GlcN)1 (GlcNAc)1 (S)2. G13036 + H2O <=> G13037 + Sulfate (R07814, EC 3.10.1.1). Catalysed by N-sulfoglucosamine sulfohydrolase: BAUCODRAFT_313725.
(GlcA)2 (GlcNAc)2 (S)2 <=> (GlcA)2 (GlcNAc)1 (S)2. G13038 + H2O <=> G13039 + N-Acetyl-D-glucosamine (R07816, EC 3.2.1.50). Catalysed by alpha-N-acetylglucosaminidase: BAUCODRAFT_578108.
5-Carboxy-2-pentenoyl-CoA <=> (3S)-3-Hydroxyadipyl-CoA. 5-Carboxy-2-pentenoyl-CoA + H2O <=> (3S)-3-Hydroxyadipyl-CoA (R06942, EC 4.2.1.17). Catalysed by enoyl-CoA hydratase: BAUCODRAFT_114991.
(3S)-3-Hydroxyadipyl-CoA <=> 3-Oxoadipyl-CoA. (3S)-3-Hydroxyadipyl-CoA + NAD+ <=> 3-Oxoadipyl-CoA + NADH + H+ (R06941, EC 1.1.1.157). Catalysed by 3-hydroxybutyryl-CoA dehydrogenase: BAUCODRAFT_253769.
Oxaloacetate + Propanoyl-CoA <=> 2-Methylcitrate. 2-Methylcitrate + CoA <=> Propanoyl-CoA + Oxaloacetate + H2O (R00931, EC 2.3.3.5). Catalysed by 2-methylcitrate synthase: BAUCODRAFT_124199.
2-Methylcitrate <=> (Z)-But-2-ene-1,2,3-tricarboxylate. 2-Methylcitrate <=> (Z)-But-2-ene-1,2,3-tricarboxylate + H2O (R04424, EC 4.2.1.79). Catalysed by 2-methylcitrate dehydratase: BAUCODRAFT_35814.
(2S,3R)-3-Hydroxybutane-1,2,3-tricarboxylate <=> Succinate. (2S,3R)-3-Hydroxybutane-1,2,3-tricarboxylate <=> Pyruvate + Succinate (R00409, EC 4.1.3.30). Catalysed by isocitrate/methylisocitrate lyase: BAUCODRAFT_126127, BAUCODRAFT_552469.
D-Fructose 6-phosphate <=> D-Mannose 6-phosphate. D-Mannose 6-phosphate <=> D-Fructose 6-phosphate (R00772, EC 5.3.1.8). Catalysed by mannose-6-phosphate isomerase: BAUCODRAFT_31721, BAUCODRAFT_34906.
Oxaloacetate <=> L-Aspartate. L-Aspartate + 2-Oxoglutarate <=> Oxaloacetate + L-Glutamate (R00355, EC 2.6.1.1). Catalysed by aspartate aminotransferase, cytoplasmic: BAUCODRAFT_26640; aspartate aminotransferase, mitochondrial: BAUCODRAFT_33868.
Pyruvate <=> L-Alanine. L-Alanine + 2-Oxoglutarate <=> Pyruvate + L-Glutamate (R00258, EC 2.6.1.2). Catalysed by alanine transaminase: BAUCODRAFT_63743.
Glycine <=> 5-Aminolevulinate. Succinyl-CoA + Glycine <=> 5-Aminolevulinate + CoA + CO2 (R00830, EC 2.3.1.37). Catalysed by 5-aminolevulinate synthase: BAUCODRAFT_437936.
N-Acetyl-L-citrulline <=> L-Citrulline. N-Acetyl-L-citrulline + H2O <=> Acetate + L-Citrulline (R09107, EC 3.5.1.16). Catalysed by acetylornithine deacetylase: BAUCODRAFT_152671.
Acetate <=> Acetyl phosphate. ATP + Acetate <=> ADP + Acetyl phosphate (R00315, EC 2.7.2.1). Catalysed by acetate kinase: BAUCODRAFT_395457.
Acetate <=> Acetyl-CoA. ATP + Acetate + CoA <=> AMP + Diphosphate + Acetyl-CoA (R00235, EC 6.2.1.1). Catalysed by acetyl-CoA synthetase: BAUCODRAFT_524050.
L-Gulonate <=> L-Gulono-1,4-lactone. L-Gulono-1,4-lactone + H2O <=> L-Gulonate (R02933, EC 3.1.1.17). Catalysed by gluconolactonase: BAUCODRAFT_155122.
2-Amino-3-carboxymuconate semialdehyde <=> 2-Aminomuconate semialdehyde. 2-Amino-3-carboxymuconate semialdehyde <=> 2-Aminomuconate semialdehyde + CO2 (R04323, EC 4.1.1.45). Catalysed by aminocarboxymuconate-semialdehyde decarboxylase: BAUCODRAFT_31931.
2-Oxo-3-hydroxy-4-phosphobutanoate <=> O-Phospho-4-hydroxy-L-threonine. O-Phospho-4-hydroxy-L-threonine + 2-Oxoglutarate <=> 2-Oxo-3-hydroxy-4-phosphobutanoate + L-Glutamate (R05085, EC 2.6.1.52). Catalysed by phosphoserine aminotransferase: BAUCODRAFT_488767.
Pyridoxine phosphate <=> Pyridoxal phosphate. Pyridoxine phosphate + Oxygen <=> Hydrogen peroxide + Pyridoxal phosphate (R00278, EC 1.4.3.5). Catalysed by pyridoxamine 5'-phosphate oxidase: BAUCODRAFT_152181, BAUCODRAFT_28334.
D-Galactonate <=> 2-Dehydro-3-deoxy-D-galactonate. D-Galactonate <=> 2-Dehydro-3-deoxy-D-galactonate + H2O (R03033, EC 4.2.1.6). Catalysed by galactonate dehydratase: BAUCODRAFT_62416.
L-Tryptophan <=> Tryptamine. L-Tryptophan <=> Tryptamine + CO2 (R00685, EC 4.1.1.105, 4.1.1.28). Catalysed by aromatic-L-amino-acid/L-tryptophan decarboxylase: BAUCODRAFT_32187.
17alpha-Hydroxyprogesterone <=> 5alpha-Pregnan-17alpha-ol-3,20-dione. 5alpha-Pregnan-17alpha-ol-3,20-dione + NADP+ <=> 17alpha-Hydroxyprogesterone + NADPH + H+ (R13215, EC 1.3.1.22). Catalysed by 3-oxo-5-alpha-steroid 4-dehydrogenase 1: BAUCODRAFT_156204.
2-trans,6-trans-Farnesal <=> Farnesoic acid. 2-trans,6-trans-Farnesal + NAD+ + H2O <=> Farnesoic acid + NADH + H+ (R08146, EC 1.2.1.3). Catalysed by aldehyde dehydrogenase (NAD+): BAUCODRAFT_30030, BAUCODRAFT_311185, BAUCODRAFT_555258, BAUCODRAFT_74129.
5,6-Dihydrouracil <=> 3-Ureidopropionate. 5,6-Dihydrouracil + H2O <=> 3-Ureidopropionate (R02269, EC 3.5.2.2). Catalysed by dihydropyrimidinase: BAUCODRAFT_187843.
(R)-5,6-Dihydrothymine <=> (R)-3-Ureidoisobutyrate. (R)-5,6-Dihydrothymine + H2O <=> (R)-3-Ureidoisobutyrate (R03055, EC 3.5.2.2). Catalysed by dihydropyrimidinase: BAUCODRAFT_187843.
L-Threonine <=> 2-Oxobutanoate. L-Threonine <=> 2-Oxobutanoate + Ammonia (R00996, EC 4.3.1.19). Catalysed by threonine dehydratase: BAUCODRAFT_126331, BAUCODRAFT_140794; L-serine/L-threonine ammonia-lyase: BAUCODRAFT_152648.
(Gal)1 (GlcNAc)2 (S)1 <=> (Gal)1 (GlcNAc)1 (S)1. G13074 + H2O <=> G01391 + N-Acetyl-D-glucosamine (R07809, EC 3.2.1.52). Catalysed by hexosaminidase: BAUCODRAFT_24779.
(Gal)1 (GlcNAc)2 (S)2 <=> (Gal)1 (GlcNAc)1 (S)1. G13073 + H2O <=> G01391 + N-Acetyl-D-glucosamine 6-sulfate (R07810, EC 3.2.1.52). Catalysed by hexosaminidase: BAUCODRAFT_24779.
L-Cystathionine <=> L-Cysteine. L-Cystathionine + H2O <=> L-Cysteine + Ammonia + 2-Oxobutanoate (R01001, EC 4.4.1.1). Catalysed by cystathionine gamma-lyase: BAUCODRAFT_229484.
L-Tyrosine <=> Tyramine. L-Tyrosine <=> Tyramine + CO2 (R00736, EC 4.1.1.28). Catalysed by aromatic-L-amino-acid/L-tryptophan decarboxylase: BAUCODRAFT_32187.
Ammonia <=> L-Glutamine. ATP + L-Glutamate + Ammonia <=> ADP + Orthophosphate + L-Glutamine (R00253, EC 6.3.1.2). Catalysed by glutamine synthetase: BAUCODRAFT_35773, BAUCODRAFT_38556.
(2R)-3-Sulfolactate <=> 3-Sulfopyruvate. (2R)-3-Sulfolactate + NAD+ <=> 3-Sulfopyruvate + NADH + H+ (R07136, EC 1.1.1.37). Catalysed by malate dehydrogenase: BAUCODRAFT_122619.
O-Phospho-L-homoserine <=> L-Threonine. O-Phospho-L-homoserine + H2O <=> L-Threonine + Orthophosphate (R01466, EC 4.2.3.1). Catalysed by threonine synthase: BAUCODRAFT_79002.
(GlcNAc)2 (Man)5 (Asn)1 => (GlcNAc)2 (Man)9 (Asn)1. GDP-D-mannose + G10694 <=> GDP + G01813 (R08599, EC 2.4.1.232). Catalysed by alpha 1,6-mannosyltransferase: BAUCODRAFT_285440, BAUCODRAFT_75204.
GTP <=> (8S)-3',8-Cyclo-7,8-dihydroguanosine 5'-triphosphate. GTP + S-Adenosyl-L-methionine + Reduced acceptor <=> (8S)-3',8-Cyclo-7,8-dihydroguanosine 5'-triphosphate + 5'-Deoxyadenosine + L-Methionine + Acceptor (R09394, EC 4.1.99.22). Catalysed by GTP 3',8-cyclase: BAUCODRAFT_78450.
Molybdopterin <=> Adenylated molybdopterin. ATP + Molybdopterin <=> Diphosphate + Adenylated molybdopterin (R09726, EC 2.7.7.75). Catalysed by gephyrin: BAUCODRAFT_39122.
Adenylated molybdopterin <=> Molybdoenzyme molybdenum cofactor. Adenylated molybdopterin + Molybdate <=> Molybdoenzyme molybdenum cofactor + AMP + H2O (R09735, EC 2.10.1.1). Catalysed by molybdopterin molybdotransferase: BAUCODRAFT_61126; gephyrin: BAUCODRAFT_39122.
8-Amino-7-(carboxyamino)nonanoate <=> Dethiobiotin. 8-Amino-7-(carboxyamino)nonanoate + ATP <=> Dethiobiotin + ADP + Orthophosphate (R12934, EC 6.3.3.3). Catalysed by bifunctional dethiobiotin synthetase / spermidine---8-amino-7-oxononanoate transaminase: BAUCODRAFT_343702.
N-Acetyl-alpha-D-galactosamine 1-phosphate <=> UDP-N-acetyl-D-galactosamine. UTP + N-Acetyl-alpha-D-galactosamine 1-phosphate <=> Diphosphate + UDP-N-acetyl-D-galactosamine (R10183, EC 2.7.7.83). Catalysed by UDP-N-acetylglucosamine/UDP-N-acetylgalactosamine diphosphorylase: BAUCODRAFT_31620.
Lycopene <=> gamma-Carotene (R05341, EC 5.5.1.19). Catalysed by 15-cis-phytoene synthase / lycopene beta-cyclase: BAUCODRAFT_66702.
Testosterone <=> Dihydrotestosterone. Dihydrotestosterone + NADP+ <=> Testosterone + NADPH + H+ (R02497, EC 1.3.1.22). Catalysed by 3-oxo-5-alpha-steroid 4-dehydrogenase 1: BAUCODRAFT_156204; 3-oxo-5-alpha-steroid 4-dehydrogenase 3 / polyprenol reductase: BAUCODRAFT_118870.
1D-myo-Inositol 3-phosphate <=> myo-Inositol. 1D-myo-Inositol 3-phosphate + H2O <=> myo-Inositol + Orthophosphate (R01187, EC 3.1.3.25). Catalysed by myo-inositol-1(or 4)-monophosphatase: BAUCODRAFT_114713.
N4-Acetylaminobutanal <=> 4-Acetamidobutanoate. N4-Acetylaminobutanal + NAD+ + H2O <=> 4-Acetamidobutanoate + NADH + H+ (R05050, EC 1.2.1.3). Catalysed by aldehyde dehydrogenase (NAD+): BAUCODRAFT_30030, BAUCODRAFT_311185, BAUCODRAFT_555258, BAUCODRAFT_74129.
5-Hydroxy-L-tryptophan <=> Serotonin. 5-Hydroxy-L-tryptophan <=> Serotonin + CO2 (R02701, EC 4.1.1.28). Catalysed by aromatic-L-amino-acid/L-tryptophan decarboxylase: BAUCODRAFT_32187.
(S)-Malate <=> Pyruvate + CO2. (S)-Malate + NADP+ <=> Pyruvate + CO2 + NADPH + H+ (R00216, EC 1.1.1.40). Catalysed by malate dehydrogenase (oxaloacetate-decarboxylating)(NADP+): BAUCODRAFT_71830.
D-erythro-3-Methylmalate <=> 2-Oxobutanoate. 2-Oxobutanoate + CO2 + NADH + H+ <=> D-erythro-3-Methylmalate + NAD+ (R00994, EC 1.1.1.85). Catalysed by 3-isopropylmalate dehydrogenase: BAUCODRAFT_28747, BAUCODRAFT_38309.
Catechol <=> cis,cis-Muconate. Catechol + Oxygen <=> cis,cis-Muconate (R00817, EC 1.13.11.1). Catalysed by catechol 1,2-dioxygenase: BAUCODRAFT_429138, BAUCODRAFT_433129.
[Lipoyl-carrier protein E2]-N6-octanoyl-L-lysine <=> Enzyme N6-(dihydrolipoyl)lysine. [Lipoyl-carrier protein E2]-N6-octanoyl-L-lysine + [Fe-S] cluster scaffold protein carrying a [4Fe-4S]2+ cluster + 2 S-Adenosyl-L-methionine + 2 Reduced [2Fe-2S] ferredoxin + 8 H+ <=> Enzyme N6-(dihydrolipoyl)lysine + [Fe-S] cluster scaffold protein + 2 Hydrogen sulfide + 4 Fe2+ + 2 L-Methionine + 2 5'-Deoxyadenosine + 2 Oxidized [2Fe-2S] ferredoxin (R12423, EC 2.8.1.8). Catalysed by lipoyl synthase: BAUCODRAFT_32612.
2,5-Dioxopentanoate <=> 2-Oxoglutarate. 2,5-Dioxopentanoate + NADP+ + H2O <=> 2-Oxoglutarate + NADPH + H+ (R00264, EC 1.2.1.3). Catalysed by aldehyde dehydrogenase (NAD+): BAUCODRAFT_30030, BAUCODRAFT_311185, BAUCODRAFT_555258, BAUCODRAFT_74129.
5-(2-Hydroxyethyl)-4-methylthiazole <=> 4-Methyl-5-(2-phosphooxyethyl)thiazole. ATP + 5-(2-Hydroxyethyl)-4-methylthiazole <=> ADP + 4-Methyl-5-(2-phosphooxyethyl)thiazole (R04448, EC 2.7.1.50). Catalysed by thiamine-phosphate diphosphorylase / hydroxyethylthiazole kinase: BAUCODRAFT_31607.
4-Amino-5-hydroxymethyl-2-methylpyrimidine <=> 4-Amino-2-methyl-5-(phosphooxymethyl)pyrimidine. ATP + 4-Amino-5-hydroxymethyl-2-methylpyrimidine <=> ADP + 4-Amino-2-methyl-5-(phosphooxymethyl)pyrimidine (R03471, EC 2.7.1.49). Catalysed by hydroxymethylpyrimidine/phosphomethylpyrimidine kinase / thiaminase: BAUCODRAFT_568824.
4-Amino-5-hydroxymethyl-2-methylpyrimidine diphosphate + 4-Methyl-5-(2-phosphooxyethyl)thiazole <=> Thiamin monophosphate. 4-Amino-5-hydroxymethyl-2-methylpyrimidine diphosphate + 4-Methyl-5-(2-phosphooxyethyl)thiazole <=> Diphosphate + Thiamin monophosphate (R03223, EC 2.5.1.3). Catalysed by thiamine-phosphate diphosphorylase / hydroxyethylthiazole kinase: BAUCODRAFT_31607.
gamma-Carotene <=> beta-Carotene (R03824, EC 5.5.1.19). Catalysed by 15-cis-phytoene synthase / lycopene beta-cyclase: BAUCODRAFT_66702.
Prephenate <=> 3-(4-Hydroxyphenyl)pyruvate. Prephenate + NADP+ <=> 3-(4-Hydroxyphenyl)pyruvate + CO2 + NADPH + H+ (R01730, EC 1.3.1.13). Catalysed by prephenate dehydrogenase (NADP+): BAUCODRAFT_37685.
1D-myo-Inositol 1,3,4,6-tetrakisphosphate <=> 1D-myo-Inositol 1,3,4,5,6-pentakisphosphate. ATP + 1D-myo-Inositol 1,3,4,6-tetrakisphosphate <=> ADP + 1D-myo-Inositol 1,3,4,5,6-pentakisphosphate (R03478, EC 2.7.1.140). Catalysed by inositol-polyphosphate multikinase: BAUCODRAFT_78824.
1D-myo-Inositol 1,3,4,5,6-pentakisphosphate <=> Phytic acid. Phytic acid + ADP <=> 1D-myo-Inositol 1,3,4,5,6-pentakisphosphate + ATP (R05202, EC 2.7.1.158). Catalysed by inositol-pentakisphosphate 2-kinase: BAUCODRAFT_212605.
L-Arogenate <=> L-Phenylalanine. L-Arogenate <=> L-Phenylalanine + H2O + CO2 (R00691, EC 4.2.1.51). Catalysed by prephenate dehydratase: BAUCODRAFT_68711.
